One subsystem of bg11-EX_photon_e:5.41-1_b_sunrise_30Context_Model (extrevaro/e-merlin), a genome-scale metabolic model of an organism or community that the file does not name: 3 reactions and 4 genes.
The model file names no subsystems; reactions are grouped by the subsystem or pathway that their identifiers have in BiGG, VMH, KEGG or MetaCyc, so a group may be only a fragment of its pathway.

1. UDP-N-acetylmuramoyl-L-alanyl-D-glutamyl-L-lysyl-D-alanyl-D-alanine synthetase (gamma-glutamate)
   ATP C10H12N5O13P3 + D-Alanyl-D-alanine + Reduced ferredoxin + UDP-N-acetylmuramoyl-L-alanyl-gamma-D-glutamyl-L-lysine → ADP C10H12N5O10P2 + Phosphate + Oxidized ferredoxin + UDP-N-acetylmuramoyl-L-alanyl-gamma-D-glutamyl-L-lysyl-D-alanyl-D-alanine  (cytosol)
   Genes: SGL_RS10140

2. Peptidoglycan subunit synthesis Synechocystis sp. PCC6803
   Undecaprenyl-diphospho-N-acetylmuramoyl-(N-acetylglucosamine)-L-ala-D-glu-meso-2,6-diaminopimeloyl-D-ala-D-ala → H+ + Peptidoglycan subunit of Synechocystis sp. PCC8603 + Undecaprenyl diphosphate  (cytosol)
   Genes: SGL_RS04790 or SGL_RS05320

3. Flypase
   Peptidoglycan subunit of Synechocystis sp. PCC8603 [cytosol] → Peptidoglycan subunit of Synechocystis sp. PCC8603 [periplasm]
   Genes: SGL_RS14090

Genes: SGL_RS14090, SGL_RS10140, SGL_RS04790, SGL_RS05320

Subsystem: Peptidoglycan biosynthesis